Path2Models BMID000000140279: Carotenoid biosynthesis
Organism: Mycobacterium bovis BCG str. Mexico
3 reactions and 2 genes.
The model assigns no subsystems; reactions are grouped by the KEGG pathway of their KEGG reaction, so a group may be only a fragment of its pathway. Arrows are two-way because the pipeline did not curate directions.

1. Geranylgeranyl-diphosphate:geranylgeranyl-diphosphate geranylgeranyltransferase (MNXR57020_i), EC 2.5.1.32, 2.5.1.99
   2 Geranylgeranyl diphosphate ⇌ diphosphate(3-) + (1R,2R,3R)-prephytoene diphosphate  (intracellular)
   Genes: BCGMEX_3465c
   KEGG R02065

2. prephytoene diphosphate:geranylgeranyl-diphosphate geranylgeranyltransferase (MNXR15602_i), EC 2.5.1.32
   diphosphate(3-) + 15-cis-phytoene ⇌ (1R,2R,3R)-prephytoene diphosphate  (intracellular)
   Genes: BCGMEX_3465c
   KEGG R04218

3. prephytoene diphosphate:geranylgeranyl-diphosphate geranylgeranyltransferase (MNXR8603_i), EC 2.5.1.32, 2.5.1.99
   diphosphate(3-) + all-trans-phytoene ⇌ (1R,2R,3R)-prephytoene diphosphate  (intracellular)
   Genes: BCGMEX_3465c or MetaCyc_GJXR_3508_MONOMER
   KEGG R07270